Cardiolipin Biosynthesis CL(12:0/i-17:0/23:0/25:0) (SMP0194464)

Organism: Homo sapiens
Category: Metabolite Pathway / Metabolic

Description:
Cardiolipin (CL) is an important component of the inner mitochondrial membrane where it constitutes about 20% of the total lipid composition. It is essential for the optimal function of numerous enzymes that are involved in mitochondrial energy metabolism (Wikipedia). Cardiolipin biosynthesis occurs mainly in the mitochondria, but there also exists an alternative synthesis route for CDP-diacylglycerol that takes place in the endoplasmic reticulum. This second route may supplement this pathway. All membrane-localized enzymes are coloured dark green in the image. First, dihydroxyacetone phosphate (or glycerone phosphate) from glycolysis is used by the cytosolic enzyme glycerol-3-phosphate dehydrogenase [NAD(+)] to synthesize sn-glycerol 3-phosphate. Second, the mitochondrial outer membrane enzyme glycerol-3-phosphate acyltransferase esterifies an acyl-group to the sn-1 position of sn-glycerol 3-phosphate to form 1-acyl-sn-glycerol 3-phosphate (lysophosphatidic acid or LPA). Third, the enzyme 1-acyl-sn-glycerol-3-phosphate acyltransferase converts LPA into phosphatidic acid (PA or 1,2-diacyl-sn-glycerol 3-phosphate) by esterifying an acyl-group to the sn-2 position of the glycerol backbone. PA is then transferred to the inner mitochondrial membrane to continue cardiolipin synthesis. Fourth, magnesium-dependent phosphatidate cytidylyltransferase catalyzes the conversion of PA into CDP-diacylglycerol. Fifth, CDP-diacylglycerol--glycerol-3-phosphate 3-phosphatidyltransferase synthesizes phosphatidylglycerophosphate (PGP). Sixth, phosphatidylglycerophosphatase and protein-tyrosine phosphatase dephosphorylates PGP to form phosphatidylglycerol (PG). Last, cardiolipin synthase catalyzes the synthesis of cardiolipin by transferring a phosphatidyl group from a second CDP-diacylglycerol to PG. It requires a divalent metal cation cofactor.

References:
PMID 16678169, PMID 21173190, PMID 22409430, PMID 18238778, PMID 24549054, PMID 7772607, PMID 14702039, PMID 17974005